One subsystem of bsubtilis (hollowjellyfish0405/GEM-Analysis-gapseq-AlphaGEM-Zebrafish), a genome-scale metabolic model of an organism or community that the file does not name: 7 reactions and 1 gene.

reaction | equation | compartment | EC | gene rule | PMID
1D-myo-Inositol 1-phosphate phosphohydrolase | H2O + Inositol 1-phosphate → Phosphate + L-Inositol | cytosol | 3.1.3.25 | sp_Q45499_Q45499 | -
1D-myo-Inositol 4-phosphate phosphohydrolase | H2O + Inositol 4-phosphate → Phosphate + L-Inositol | cytosol | 3.1.3.25 | sp_Q45499_Q45499 | -
1D-myo-Inositol 3-phosphate phosphohydrolase | H2O + Inositol 3-phosphate → Phosphate + L-Inositol | cytosol | 3.1.3.25 | sp_Q45499_Q45499 | -
myo-inositol-phosphate phosphohydrolase | H2O + myo-Inositol phosphate → Phosphate + L-Inositol | cytosol | 3.1.3.25 | sp_Q45499_Q45499 | -
RXN-10953 | H2O + L-myo-Inositol 5-phosphate → Phosphate + H+ + L-Inositol | cytosol | 3.1.3.25 | sp_Q45499_Q45499 | -
RXN-10949 | H2O + (1R,2R,3R,4R,5R,6S)-2,3,4,5,6-pentahydroxycyclohexyl phosphate → Phosphate + L-Inositol | cytosol | 3.1.3.25 | sp_Q45499_Q45499 | -
myo-Inositol Synthesis | H2O + D-glucose-6-phosphate → Phosphate + L-Inositol | cytosol | 3.1.3.25 | sp_Q45499_Q45499 | -

Subsystem: myo-inositol biosynthesis